Tetracycline biosynthesis in Chloracidobacterium thermophilum (strain B)
Subsystem of Path2Models BMID000000141845, a genome-scale metabolic model of Chloracidobacterium thermophilum (strain B). It holds 1 reaction and 3 genes.
The model assigns no subsystems; reactions are grouped by the KEGG pathway of their KEGG reaction, so a group may be only a fragment of its pathway. Arrows are two-way because the pipeline did not curate directions.

1. Acetyl-CoA:carbon-dioxide ligase (ADP-forming) (MNXR358_i), EC 6.4.1.2
   H(+) + malonyl-CoA(5-) + ADP + phosphate <=> acetyl-CoA(4-) + ATP + bicarbonate  (intracellular)
   Genes: Cabther_A0290 or Cabther_A0523 or Cabther_A1482